Pyruvate metabolism in an organism or community that the file does not name
Subsystem of Leaf129 (apachecolab/GEM-Generation-Pipeline), a genome-scale metabolic model of an organism or community that the file does not name. It holds 18 reactions and 29 genes.

1. Alcohol dehydrogenase (glycerol) (ALCD19), EC 1.1.1.21, 1.1.1.72
   D-Glyceraldehyde + H+ + NADH ⇌ Glycerol + NAD+  (cytosol)
   Genes: WP_043185129.1 or WP_049860826.1

2. Butanol synthase (BTS), EC 1.1.1.-
   Butanal + H+ + NADH ⇌ 1-Butanol + NAD+  (cytosol)
   Genes: WP_056843133.1 or WP_056843975.1 or WP_056845042.1

3. Dihydroxyacetone phosphotransferase (DHAPT), EC 2.7.1.121
   Dihydroxyacetone + Phosphoenolpyruvate → Dihydroxyacetone phosphate + Pyruvate  (cytosol)
   Genes: WP_049861579.1 and WP_056845019.1

4. Methylglyoxal synthase (MGSA), EC 4.2.3.3
   Dihydroxyacetone phosphate → Methylglyoxal + Phosphate  (cytosol)
   Genes: none (spontaneous)

5. Aldose reductase (methylglyoxal) (ALR2), EC 1.1.1.-
   H+ + Methylglyoxal + NADPH → Acetol cytosol + NADP+  (cytosol)
   Genes: WP_056842522.1 or WP_056842589.1 or WP_056843133.1 or WP_056843444.1 or WP_056843975.1 or WP_056844048.1 or WP_056844408.1 or WP_056845042.1

6. Lactoylglutathione lyase (LGTHL), EC 4.4.1.5
   Reduced glutathione + Methylglyoxal → (R)-S-Lactoylglutathione  (cytosol)
   Genes: WP_056842822.1

7. Hydroxyacylglutathione hydrolase (GLYOX), EC 3.1.2.6
   H_2O + (R)-S-Lactoylglutathione → Reduced glutathione + H+ + D-Lactate  (cytosol)
   Genes: WP_056843043.1 or WP_056843574.1

8. D-lactate dehydrogenase (LDH_D), EC 1.1.1.28
   D-Lactate + NAD+ ⇌ H+ + NADH + Pyruvate  (cytosol)
   Genes: WP_056842930.1

9. 2-aceto-2-hydroxybutanoate synthase (ACHBS), EC 2.2.1.6
   2-Oxobutanoate + H+ + Pyruvate → (S)-2-Aceto-2-hydroxybutanoate + CO_2  (cytosol)
   Genes: WP_049858693.1 and WP_056845272.1

10. Phosphoenolpyruvate carboxylase (PPC), EC 4.1.1.31
   CO_2 + H_2O + Phosphoenolpyruvate → H+ + Oxaloacetate + Phosphate  (cytosol)
   Genes: WP_056844231.1

11. Pyruvate oxidase (POX)
   H_2O + Pyruvate + Ubiquinone-8 → Acetate + CO_2 + Ubiquinol-8  (cytosol)
   Genes: WP_056842231.1

12. D-lactate dehydrogenase (LDH_D2)
   D-Lactate + Ubiquinone-8 → Pyruvate + Ubiquinol-8  (cytosol)
   Genes: WP_056842930.1 or (WP_049862481.1 and WP_049862483.1 and WP_056844266.1)

13. Lactaldehyde dehydrogenase (LCADi), EC 1.2.1.22
   H_2O + L-Lactaldehyde + NAD+ → 2 H+ + L-Lactate + NADH  (cytosol)
   Genes: WP_049860826.1

14. L-Lactate dehydrogenase (ubiquinone) (L_LACD2), EC 1.1.2.3
   L-Lactate + Ubiquinone-8 → Pyruvate + Ubiquinol-8  (cytosol)
   Genes: WP_056842445.1

15. L-Lactate dehydrogenase (menaquinone) (L_LACD3), EC 1.1.2.3
   L-Lactate + Menaquinone 8 → Menaquinol 8 + Pyruvate  (cytosol)
   Genes: WP_056842445.1

16. Malic enzyme (NADP) (ME2), EC 1.1.1.40
   L-Malate + NADP+ → CO_2 + NADPH + Pyruvate  (cytosol)
   Genes: WP_049861763.1 or WP_056842739.1

17. Phosphotransacetylase (PTAr), EC 2.3.1.8
   Acetyl-CoA + Phosphate ⇌ Acetyl phosphate + CoA  (cytosol)
   Genes: WP_056844152.1

18. Pyrimidine oxygenase (PYROX)
   H+ + NADH + O_2 + Uracil → NAD+ + Ureidoacrylate peracid  (cytosol)
   Genes: WP_056844034.1 or (WP_043192722.1 and WP_056844034.1)